# Microbial metabolism in diverse environments - Methanothermobacter tenebrarum
KEGG pathway mtee01120
Organism: Methanothermobacter tenebrarum (Prokaryotes > Archaea > Methanobacteriota > Methanothermobacter)
Projected from a reference pathway through KEGG orthologs, so not all of it need apply to this organism.
Class: Pathway map

[2-Oxocarboxylic acid chain extension, 2-oxoglutarate => 2-oxoadipate => 2-oxopimelate => 2-oxosuberate (module M00608, complete in this genome)]
Step 1: 2-Oxoglutarate + Acetyl-CoA <=> (R)-2-Hydroxybutane-1,2,4-tricarboxylate. Acetyl-CoA + H2O + 2-Oxoglutarate <=> (R)-2-Hydroxybutane-1,2,4-tricarboxylate + CoA (R00271, EC 2.3.3.14). Catalysed by methanogen homocitrate synthase: aksA (MTTB_13800).
Step 2: (R)-2-Hydroxybutane-1,2,4-tricarboxylate <=> (Z)-But-1-ene-1,2,4-tricarboxylate. (R)-2-Hydroxybutane-1,2,4-tricarboxylate <=> (Z)-But-1-ene-1,2,4-tricarboxylate + H2O (R03444, EC 4.2.1.114). Catalysed by methanogen homoaconitase large subunit: MTTB_13810; methanogen homoaconitase small subunit: MTTB_05450.
Step 3: (Z)-But-1-ene-1,2,4-tricarboxylate <=> Homoisocitrate. Homoisocitrate <=> (Z)-But-1-ene-1,2,4-tricarboxylate + H2O (R04371, EC 4.2.1.114). Catalysed by methanogen homoaconitase large subunit: MTTB_13810; methanogen homoaconitase small subunit: MTTB_05450.
Alternative to steps 2-3: (R)-2-Hydroxybutane-1,2,4-tricarboxylate <=> Homoisocitrate (R09720, EC 4.2.1.114). Catalysed by methanogen homoaconitase large subunit: MTTB_13810; methanogen homoaconitase small subunit: MTTB_05450.
Step 4: Homoisocitrate <=> 2-Oxoadipate. Homoisocitrate + NAD+ <=> 2-Oxoadipate + CO2 + NADH + H+ (R01934, EC 1.1.1.87). Catalysed by methanogen homoisocitrate dehydrogenase: MTTB_08450.
Step 5: 2-Oxoadipate + Acetyl-CoA <=> (R)-(Homo)2-citrate. 2-Oxoadipate + Acetyl-CoA + H2O <=> (R)-(Homo)2-citrate + CoA (R08331, EC 2.3.3.-). Catalysed by methanogen homocitrate synthase: aksA.
Step 6: (R)-(Homo)2-citrate <=> cis-(Homo)2-aconitate. (R)-(Homo)2-citrate <=> cis-(Homo)2-aconitate + H2O (R10392, EC 4.2.1.114). Catalysed by methanogen homoaconitase large subunit: MTTB_13810; methanogen homoaconitase small subunit: MTTB_05450.
Step 7: cis-(Homo)2-aconitate <=> (-)-threo-Iso(homo)2-citrate. cis-(Homo)2-aconitate + H2O <=> (-)-threo-Iso(homo)2-citrate (R10393, EC 4.2.1.114). Catalysed by methanogen homoaconitase large subunit: MTTB_13810; methanogen homoaconitase small subunit: MTTB_05450.
Alternative to steps 6-7: (R)-(Homo)2-citrate <=> (-)-threo-Iso(homo)2-citrate (R10391, EC 4.2.1.114). Catalysed by methanogen homoaconitase large subunit: MTTB_13810; methanogen homoaconitase small subunit: MTTB_05450.
Step 8: (-)-threo-Iso(homo)2-citrate <=> 2-Oxopimelate. (-)-threo-Iso(homo)2-citrate + NAD+ <=> 2-Oxopimelate + CO2 + NADH + H+ (R08214, EC 1.1.1.-). Catalysed by methanogen homoisocitrate dehydrogenase: MTTB_08450.
Step 9: 2-Oxopimelate + Acetyl-CoA <=> (R)-(Homo)3-citrate. 2-Oxopimelate + Acetyl-CoA + H2O <=> (R)-(Homo)3-citrate + CoA (R08332, EC 2.3.3.-). Catalysed by methanogen homocitrate synthase: aksA.
Step 10: (R)-(Homo)3-citrate <=> cis-(Homo)3-aconitate. (R)-(Homo)3-citrate <=> cis-(Homo)3-aconitate + H2O (R10395, EC 4.2.1.114). Catalysed by methanogen homoaconitase large subunit: MTTB_13810; methanogen homoaconitase small subunit: MTTB_05450.
Step 11: cis-(Homo)3-aconitate <=> (-)-threo-Iso(homo)3-citrate. cis-(Homo)3-aconitate + H2O <=> (-)-threo-Iso(homo)3-citrate (R10396, EC 4.2.1.114). Catalysed by methanogen homoaconitase large subunit: MTTB_13810; methanogen homoaconitase small subunit: MTTB_05450.
Alternative to steps 10-11: (R)-(Homo)3-citrate <=> (-)-threo-Iso(homo)3-citrate (R10394, EC 4.2.1.114). Catalysed by methanogen homoaconitase large subunit: MTTB_13810; methanogen homoaconitase small subunit: MTTB_05450.
Step 12: (-)-threo-Iso(homo)3-citrate <=> 2-Oxosuberate. (-)-threo-Iso(homo)3-citrate + NAD+ <=> 2-Oxosuberate + CO2 + NADH + H+ (R08215, EC 1.1.1.-). Catalysed by methanogen homoisocitrate dehydrogenase: MTTB_08450.

[Methanogenesis, CO2 => methane (module M00567, complete in this genome)]
Step 1: CO2 <=> Formylmethanofuran. Formylmethanofuran + 2 Oxidized ferredoxin + H2O <=> Methanofuran + 2 Reduced ferredoxin + CO2 + 2 H+ (R03015, EC 1.2.7.12). Catalysed by formylmethanofuran dehydrogenase subunit A: MTTB_15400; formylmethanofuran dehydrogenase subunit B: MTTB_15420; formylmethanofuran dehydrogenase subunit C: MTTB_15410; formylmethanofuran dehydrogenase subunit D: MTTB_15390; 4Fe-4S ferredoxin: MTTB_15360; 4Fe-4S ferredoxin: MTTB_15370; 4Fe-4S ferredoxin: MTTB_15380.
Step 2: Formylmethanofuran <=> 5-Formyl-5,6,7,8-tetrahydromethanopterin. Formylmethanofuran + 5,6,7,8-Tetrahydromethanopterin <=> Methanofuran + 5-Formyl-5,6,7,8-tetrahydromethanopterin (R03390, EC 2.3.1.101). Catalysed by formylmethanofuran--tetrahydromethanopterin N-formyltransferase: MTTB_01700, MTTB_07390.
Step 3: 5-Formyl-5,6,7,8-tetrahydromethanopterin <=> 5,10-Methenyltetrahydromethanopterin. 5,10-Methenyltetrahydromethanopterin + H2O <=> 5-Formyl-5,6,7,8-tetrahydromethanopterin + H+ (R03464, EC 3.5.4.27). Catalysed by methenyltetrahydromethanopterin cyclohydrolase: MTTB_06150.
Step 4: 5,10-Methenyltetrahydromethanopterin => 5,10-Methylenetetrahydromethanopterin. 5,10-Methylenetetrahydromethanopterin + Coenzyme F420 + H+ <=> 5,10-Methenyltetrahydromethanopterin + Reduced coenzyme F420 (R04456, EC 1.5.98.1). Catalysed by methylenetetrahydromethanopterin dehydrogenase: MTTB_00390. Alternatively: 5,10-Methenyltetrahydromethanopterin + Hydrogen <=> 5,10-Methylenetetrahydromethanopterin + H+ (R04455, EC 1.12.98.2). Catalysed by 5,10-methenyltetrahydromethanopterin hydrogenase: MTTB_02800.
Step 5: 5,10-Methylenetetrahydromethanopterin <=> 5-Methyl-5,6,7,8-tetrahydromethanopterin. 5,10-Methylenetetrahydromethanopterin + Reduced coenzyme F420 <=> 5-Methyl-5,6,7,8-tetrahydromethanopterin + Coenzyme F420 (R04464, EC 1.5.98.2). Catalysed by 5,10-methylenetetrahydromethanopterin reductase: MTTB_14460.
Step 6: 5-Methyl-5,6,7,8-tetrahydromethanopterin + Coenzyme M => 2-(Methylthio)ethanesulfonate. 5-Methyl-5,6,7,8-tetrahydromethanopterin + Coenzyme M + 2 Sodium cation(side 1) <=> 5,6,7,8-Tetrahydromethanopterin + 2-(Methylthio)ethanesulfonate + 2 Sodium cation(side 2) (R04347, EC 7.2.1.4). Catalysed by tetrahydromethanopterin S-methyltransferase subunit A: MTTB_02630; tetrahydromethanopterin S-methyltransferase subunit B: MTTB_02620; tetrahydromethanopterin S-methyltransferase subunit C: MTTB_02610; tetrahydromethanopterin S-methyltransferase subunit D: MTTB_02600; tetrahydromethanopterin S-methyltransferase subunit E: MTTB_02590; tetrahydromethanopterin S-methyltransferase subunit F: MTTB_02640; tetrahydromethanopterin S-methyltransferase subunit G: MTTB_02650; tetrahydromethanopterin S-methyltransferase subunit H: MTTB_02660.
Step 7: 2-(Methylthio)ethanesulfonate + Coenzyme B <=> Methane + Coenzyme M 7-mercaptoheptanoylthreonine-phosphate heterodisulfide. Coenzyme B + 2-(Methylthio)ethanesulfonate <=> Coenzyme M 7-mercaptoheptanoylthreonine-phosphate heterodisulfide + Methane (R04541, EC 2.8.4.1). Catalysed by methyl-coenzyme M reductase alpha subunit: mcrA (MTTB_02580); methyl-coenzyme M reductase beta subunit: mcrB (MTTB_02540); methyl-coenzyme M reductase gamma subunit: mcrG (MTTB_02570).
Step 8: Coenzyme M 7-mercaptoheptanoylthreonine-phosphate heterodisulfide <=> Coenzyme B + Coenzyme M. Coenzyme B + Coenzyme M + 2 Oxidized ferredoxin <=> Coenzyme M 7-mercaptoheptanoylthreonine-phosphate heterodisulfide + 2 Reduced ferredoxin + 2 H+ (R11931, EC 1.8.7.3). Catalysed by heterodisulfide reductase subunit A2: MTTB_15540; heterodisulfide reductase subunit B2: MTTB_11770; heterodisulfide reductase subunit C2: MTTB_11780. Alternatively: Coenzyme B + Coenzyme M + 2 Coenzyme F420 + 2 Reduced ferredoxin + 2 H+ <=> Coenzyme M 7-mercaptoheptanoylthreonine-phosphate heterodisulfide + 2 Reduced coenzyme F420 + 2 Oxidized ferredoxin (R11928, EC 1.8.98.4). Catalysed by heterodisulfide reductase subunit A2: MTTB_15540; heterodisulfide reductase subunit B2: MTTB_11770; heterodisulfide reductase subunit C2: MTTB_11780. Alternatively: Coenzyme B + Coenzyme M + 2 Reduced ferredoxin + 2 H+ <=> Coenzyme M 7-mercaptoheptanoylthreonine-phosphate heterodisulfide + 2 Oxidized ferredoxin + 2 Hydrogen (R11943, EC 1.8.98.5). Catalysed by heterodisulfide reductase subunit A2: MTTB_15540; heterodisulfide reductase subunit B2: MTTB_11770; heterodisulfide reductase subunit C2: MTTB_11780; F420-non-reducing hydrogenase large subunit: MTTB_02840; F420-non-reducing hydrogenase iron-sulfur subunit: MTTB_02820; F420-non-reducing hydrogenase small subunit: MTTB_02830. Alternatively: Coenzyme B + Coenzyme M + 2 Reduced ferredoxin + 2 CO2 + 2 H+ <=> Coenzyme M 7-mercaptoheptanoylthreonine-phosphate heterodisulfide + 2 Oxidized ferredoxin + 2 Formate (R11944, EC 1.8.98.6). Catalysed by formate dehydrogenase (coenzyme F420) beta subunit: MTTB_12340; heterodisulfide reductase subunit A2: MTTB_15540; heterodisulfide reductase subunit B2: MTTB_11770; heterodisulfide reductase subunit C2: MTTB_11780; F420-non-reducing hydrogenase iron-sulfur subunit: MTTB_02820.

[Incomplete reductive citrate cycle, acetyl-CoA => oxoglutarate (module M00620, complete in this genome)]
Step 1: Acetyl-CoA <=> Pyruvate. 2 Reduced ferredoxin + Acetyl-CoA + CO2 + 2 H+ <=> 2 Oxidized ferredoxin + Pyruvate + CoA (R01196, EC 1.2.7.1, 1.2.7.11). Catalysed by pyruvate ferredoxin oxidoreductase alpha subunit: porA (MTTB_14570); pyruvate ferredoxin oxidoreductase beta subunit: MTTB_14580; pyruvate ferredoxin oxidoreductase delta subunit: MTTB_14560; pyruvate ferredoxin oxidoreductase gamma subunit: MTTB_14550; 2-oxoglutarate/2-oxoacid ferredoxin oxidoreductase subunit alpha: MTTB_03890; 2-oxoglutarate/2-oxoacid ferredoxin oxidoreductase subunit beta: MTTB_03880.
Step 2: Pyruvate <=> Oxaloacetate. ATP + Pyruvate + HCO3- <=> ADP + Orthophosphate + Oxaloacetate (R00344, EC 6.4.1.1). Catalysed by pyruvate carboxylase subunit A: MTTB_11420; pyruvate carboxylase subunit B: MTTB_03050.
Step 3: Oxaloacetate <=> (S)-Malate. (S)-Malate + NAD+ <=> Oxaloacetate + NADH + H+ (R00342, EC 1.1.1.37). Catalysed by malate dehydrogenase: MTTB_08480.
Step 4: (S)-Malate <=> Fumarate. (S)-Malate <=> Fumarate + H2O (R01082, EC 4.2.1.2). Catalysed by fumarate hydratase subunit alpha: MTTB_04700, MTTB_14610; fumarate hydratase subunit beta: MTTB_02970, MTTB_11480.
Step 5: Fumarate <=> Succinate. Fumarate + Coenzyme M + Coenzyme B <=> Succinate + Coenzyme M 7-mercaptoheptanoylthreonine-phosphate heterodisulfide (R10660, EC 1.3.4.1). Catalysed by fumarate reductase (CoM/CoB) subunit A: MTTB_00770; fumarate reductase (CoM/CoB) subunit B: MTTB_12870.
Step 6: Succinate <=> Succinyl-CoA. ATP + Succinate + CoA <=> ADP + Orthophosphate + Succinyl-CoA (R00405, EC 6.2.1.5). Catalysed by succinyl-CoA synthetase alpha subunit: MTTB_09970; succinyl-CoA synthetase beta subunit: MTTB_03860.
Step 7: Succinyl-CoA <=> 2-Oxoglutarate. 2 Reduced ferredoxin + Succinyl-CoA + CO2 + 2 H+ <=> 2 Oxidized ferredoxin + 2-Oxoglutarate + CoA (R01197, EC 1.2.7.11, 1.2.7.3). Catalysed by 2-oxoglutarate/2-oxoacid ferredoxin oxidoreductase subunit alpha: MTTB_03890; 2-oxoglutarate/2-oxoacid ferredoxin oxidoreductase subunit beta: MTTB_03880; 2-oxoglutarate ferredoxin oxidoreductase subunit delta: MTTB_03900; 2-oxoglutarate ferredoxin oxidoreductase subunit gamma: MTTB_03870.

[F420 biosynthesis, archaea (module M00378, complete in this genome)]
Step 1: 5-Amino-6-(1-D-ribitylamino)uracil <=> 5-Amino-5-(4-hydroxybenzyl)-6-(D-ribitylimino)-5,6-dihydrouracil. 5-Amino-6-(1-D-ribitylamino)uracil + L-Tyrosine + S-Adenosyl-L-methionine <=> 5-Amino-5-(4-hydroxybenzyl)-6-(D-ribitylimino)-5,6-dihydrouracil + Iminoglycine + L-Methionine + 5'-Deoxyadenosine (R12161, EC 2.5.1.147). Catalysed by 5-amino-6-(D-ribitylamino)uracil---L-tyrosine 4-hydroxyphenyl transferase: MTTB_05630.
Step 2: 5-Amino-5-(4-hydroxybenzyl)-6-(D-ribitylimino)-5,6-dihydrouracil <=> 7,8-Didemethyl-8-hydroxy-5-deazariboflavin. 5-Amino-5-(4-hydroxybenzyl)-6-(D-ribitylimino)-5,6-dihydrouracil + S-Adenosyl-L-methionine <=> 7,8-Didemethyl-8-hydroxy-5-deazariboflavin + Ammonia + L-Methionine + 5'-Deoxyadenosine (R12162, EC 4.3.1.32). Catalysed by 7,8-didemethyl-8-hydroxy-5-deazariboflavin synthase: MTTB_02290.
Step 3: New starting compound: (2S)-2-Phospholactate <=> (2S)-Lactyl-2-diphospho-5'-guanosine. (2S)-2-Phospholactate + GTP <=> (2S)-Lactyl-2-diphospho-5'-guanosine + Diphosphate (R09397, EC 2.7.7.68). Catalysed by 2-phospho-L-lactate/phosphoenolpyruvate guanylyltransferase: MTTB_06640.
Step 4: (2S)-Lactyl-2-diphospho-5'-guanosine + 7,8-Didemethyl-8-hydroxy-5-deazariboflavin <=> Coenzyme F420-0. 7,8-Didemethyl-8-hydroxy-5-deazariboflavin + (2S)-Lactyl-2-diphospho-5'-guanosine <=> Coenzyme F420-0 + GMP (R09398, EC 2.7.8.28). Catalysed by LPPG:FO 2-phospho-L-lactate transferase: MTTB_04060.
Step 5: Coenzyme F420-0 <=> Coenzyme F420-1. Coenzyme F420-0 + GTP + L-Glutamate <=> Coenzyme F420-1 + GDP + Orthophosphate (R09399, EC 6.3.2.31). Catalysed by coenzyme F420-0:L-glutamate ligase / coenzyme F420-1:gamma-L-glutamate ligase: MTTB_04050.
Step 6: Coenzyme F420-1 <=> Coenzyme F420. Coenzyme F420-1 + GTP + L-Glutamate <=> Coenzyme F420 + GDP + Orthophosphate (R09400, EC 6.3.2.34). Catalysed by coenzyme F420-0:L-glutamate ligase / coenzyme F420-1:gamma-L-glutamate ligase: MTTB_04050.

[Coenzyme M biosynthesis (module M00358, complete in this genome)]
Step 1: Phosphoenolpyruvate <=> (2R)-O-Phospho-3-sulfolactate. (2R)-O-Phospho-3-sulfolactate <=> Sulfite + Phosphoenolpyruvate (R07476, EC 4.4.1.19). Catalysed by phosphosulfolactate synthase: MTTB_14140.
Step 2: (2R)-O-Phospho-3-sulfolactate <=> (2R)-3-Sulfolactate. (2R)-O-Phospho-3-sulfolactate + H2O <=> (2R)-3-Sulfolactate + Orthophosphate (R05789, EC 3.1.3.71). Catalysed by 2-phosphosulfolactate phosphatase: MTTB_02470.
Step 3: (2R)-3-Sulfolactate <=> 3-Sulfopyruvate. (2R)-3-Sulfolactate + NAD+ <=> 3-Sulfopyruvate + NADH + H+ (R07136, EC 1.1.1.337, 1.1.1.37). Catalysed by malate dehydrogenase: MTTB_08480; L-2-hydroxycarboxylate dehydrogenase (NAD+): MTTB_02220.
Step 4: 3-Sulfopyruvate <=> Sulfoacetaldehyde. 3-Sulfopyruvate <=> Sulfoacetaldehyde + CO2 (R05774, EC 4.1.1.79). Catalysed by sulfopyruvate decarboxylase subunit alpha: MTTB_02210; sulfopyruvate decarboxylase subunit beta: MTTB_02200.
Step 5: Sulfoacetaldehyde <=> Coenzyme M. [Protein]-S-sulfanyl-L-cysteine + Sulfoacetaldehyde + 4 Reduced ferredoxin + 4 H+ <=> [Protein]-L-cysteine + Coenzyme M + 4 Oxidized ferredoxin (R09153, EC 2.8.1.17). Catalysed by sulfoacetaldehyde sulfurtransferase: MTTB_14240.

[Pentose phosphate pathway, archaea, fructose-6P => ribose-5P (module M00580, complete in this genome)]
Step 1: D-Fructose 6-phosphate <=> D-arabino-Hex-3-ulose 6-phosphate. D-arabino-Hex-3-ulose 6-phosphate <=> D-Fructose 6-phosphate (R05339, EC 5.3.1.27). Catalysed by 6-phospho-3-hexuloisomerase: MTTB_08920, MTTB_15610.
Step 2: D-arabino-Hex-3-ulose 6-phosphate <=> D-Ribulose 5-phosphate. D-Ribulose 5-phosphate + Formaldehyde <=> D-arabino-Hex-3-ulose 6-phosphate (R05338, EC 4.1.2.43). Catalysed by 3-hexulose-6-phosphate synthase: MTTB_04920; bifunctional enzyme Fae/Hps: MTTB_00460.
Step 3: D-Ribulose 5-phosphate <=> D-Ribose 5-phosphate. D-Ribose 5-phosphate <=> D-Ribulose 5-phosphate (R01056, EC 5.3.1.6). Catalysed by ribose 5-phosphate isomerase A: MTTB_06590.

[Reductive citrate cycle (Arnon-Buchanan cycle) (module M00173, partly present)]
Step 1: Acetyl-CoA <=> Pyruvate. Reaction R01196 (porA, MTTB_14580, MTTB_14560, MTTB_14550, MTTB_03890, MTTB_03880), as in step 1 of module M00620.
Step 2: Pyruvate <=> Phosphoenolpyruvate. ATP + Pyruvate + H2O <=> AMP + Phosphoenolpyruvate + Orthophosphate (R00199, EC 2.7.9.2). Catalysed by pyruvate, water dikinase: MTTB_02950.
Step 3: Phosphoenolpyruvate <=> Oxaloacetate. Orthophosphate + Oxaloacetate <=> H2O + Phosphoenolpyruvate + CO2 (R00345, EC 4.1.1.31). Catalysed by phosphoenolpyruvate carboxylase: MTTB_04520.
Alternative to steps 2-3: Pyruvate <=> Oxaloacetate. Reaction R00344 (MTTB_11420, MTTB_03050), as in step 2 of module M00620.
Step 4: Oxaloacetate <=> (S)-Malate. Reaction R00342 (MTTB_08480), as in step 3 of module M00620.
Step 5: (S)-Malate <=> Fumarate. Reaction R01082 (MTTB_04700, MTTB_14610, MTTB_02970, MTTB_11480), as in step 4 of module M00620.
Step 6: Fumarate <=> Succinate. Reaction R02164 or R00402. No gene is listed for this step.
Step 7: Succinate <=> Succinyl-CoA. Reaction R00405 (MTTB_09970, MTTB_03860), as in step 6 of module M00620.
Step 8: Succinyl-CoA <=> 2-Oxoglutarate. Reaction R01197 (MTTB_03890, MTTB_03880, MTTB_03900, MTTB_03870), as in step 7 of module M00620.
Step 9: 2-Oxoglutarate <=> Isocitrate. Reaction R00267. No gene is listed for this step.
Step 10: Isocitrate <=> cis-Aconitate. Reaction R01900. No gene is listed for this step.
Step 11: cis-Aconitate <=> Citrate. Reaction R01325. No gene is listed for this step.
Step 12: Citrate <=> (3S)-Citryl-CoA. Reaction R01322. No gene is listed for this step.
Step 13: (3S)-Citryl-CoA <=> Oxaloacetate + Acetyl-CoA. Reaction R00354. No gene is listed for this step.

[Coenzyme F430 biosynthesis, sirohydrochlorin => coenzyme F430 (module M00836, partly present)]
Step 1: Sirohydrochlorin <=> Nickel-sirohydrochlorin. Sirohydrochlorin + Nickel(2+) <=> Nickel-sirohydrochlorin + 2 H+ (R11626, EC 4.99.1.11). Catalysed by sirohydrochlorin cobalto/nickelchelatase: MTTB_15860.
Step 2: Nickel-sirohydrochlorin <=> Nickel-sirohydrochlorin a,c-diamide. Reaction R11627. No gene is listed for this step.
Step 3: Nickel-sirohydrochlorin a,c-diamide <=> 15,17(3)-Seco-F430-17(3)-acid. ATP + Nickel-sirohydrochlorin a,c-diamide + 3 Reduced acceptor + H2O <=> ADP + Orthophosphate + 15,17(3)-Seco-F430-17(3)-acid + 3 Acceptor (R11628, EC 6.3.3.7). Catalysed by Ni-sirohydrochlorin a,c-diamide reductive cyclase subunit CfbC: MTTB_06850; Ni-sirohydrochlorin a,c-diamide reductive cyclase subunit CfbD: MTTB_15090.
Step 4: 15,17(3)-Seco-F430-17(3)-acid <=> Coenzyme F430. 15,17(3)-Seco-F430-17(3)-acid + ATP <=> Coenzyme F430 + ADP + Orthophosphate (R11629, EC 6.4.1.9). Catalysed by coenzyme F430 synthetase: MTTB_05080.

[Further reactions]
Acetoacetyl-CoA <=> Acetyl-CoA. 2 Acetyl-CoA <=> CoA + Acetoacetyl-CoA (R00238, EC 2.3.1.9). Catalysed by acetyl-CoA C-acetyltransferase: MTTB_05890.
3-Phospho-D-glycerate <=> 3-Phospho-D-glyceroyl phosphate. ATP + 3-Phospho-D-glycerate <=> ADP + 3-Phospho-D-glyceroyl phosphate (R01512, EC 2.7.2.3). Catalysed by phosphoglycerate kinase: MTTB_03810.
3-Phospho-D-glyceroyl phosphate <=> D-Glyceraldehyde 3-phosphate. D-Glyceraldehyde 3-phosphate + Orthophosphate + NAD+ <=> 3-Phospho-D-glyceroyl phosphate + NADH + H+ (R01061, EC 1.2.1.59). Catalysed by glyceraldehyde-3-phosphate dehydrogenase (NAD(P)+) (phosphorylating): MTTB_04150.
3-Phospho-D-glyceroyl phosphate <=> D-Glyceraldehyde 3-phosphate. D-Glyceraldehyde 3-phosphate + Orthophosphate + NADP+ <=> 3-Phospho-D-glyceroyl phosphate + NADPH + H+ (R01063, EC 1.2.1.59). Catalysed by glyceraldehyde-3-phosphate dehydrogenase (NAD(P)+) (phosphorylating): MTTB_04150.
D-Glyceraldehyde 3-phosphate <=> Glycerone phosphate (R01015, EC 5.3.1.1). Catalysed by triosephosphate isomerase (TIM): MTTB_03820.
D-Glyceraldehyde 3-phosphate + Glycerone phosphate <=> D-Fructose 1,6-bisphosphate. D-Fructose 1,6-bisphosphate <=> Glycerone phosphate + D-Glyceraldehyde 3-phosphate (R01068, EC 4.1.2.13). Catalysed by fructose 1,6-bisphosphate aldolase/phosphatase: MTTB_14260; fructose-bisphosphate aldolase / 2-amino-3,7-dideoxy-D-threo-hept-6-ulosonate synthase: MTTB_10050.
D-Fructose 1,6-bisphosphate <=> D-Fructose 6-phosphate. D-Fructose 1,6-bisphosphate + H2O <=> D-Fructose 6-phosphate + Orthophosphate (R00762, EC 3.1.3.11). Catalysed by fructose 1,6-bisphosphate aldolase/phosphatase: MTTB_14260.
Glycine <=> L-Serine. 5,10-Methylenetetrahydrofolate + Glycine + H2O <=> Tetrahydrofolate + L-Serine (R00945, EC 2.1.2.1). Catalysed by glycine hydroxymethyltransferase: MTTB_15520.
2-Phospho-D-glycerate <=> Phosphoenolpyruvate. 2-Phospho-D-glycerate <=> Phosphoenolpyruvate + H2O (R00658, EC 4.2.1.11). Catalysed by enolase 1/2/3: MTTB_10990.
Phenylacetic acid <=> Phenylacetyl-CoA. ATP + Phenylacetic acid + CoA <=> AMP + Diphosphate + Phenylacetyl-CoA (R02539, EC 6.2.1.30). Catalysed by phenylacetate-CoA ligase: MTTB_08200, MTTB_12910.
Acetate <=> Acetyl-CoA. ATP + Acetate + CoA <=> AMP + Diphosphate + Acetyl-CoA (R00235, EC 6.2.1.1). Catalysed by acetyl-CoA synthetase: MTTB_08590, MTTB_10530, acsA (MTTB_12660).
CO2 <=> CO. CO + H2O + 2 Oxidized ferredoxin <=> CO2 + 2 Reduced ferredoxin + 2 H+ (R07157, EC 1.2.7.4). Catalysed by anaerobic carbon-monoxide dehydrogenase iron sulfur subunit: MTTB_14590, MTTB_14600.
CO2 <=> Formate. Formate + NADP+ <=> CO2 + NADPH + H+ (R00134, EC 1.17.1.10). Catalysed by formate dehydrogenase (NADP+) alpha subunit: MTTB_15350.
L-Aspartate <=> 4-Phospho-L-aspartate. ATP + L-Aspartate <=> ADP + 4-Phospho-L-aspartate (R00480, EC 2.7.2.4). Catalysed by aspartate kinase: MTTB_05810.
4-Phospho-L-aspartate <=> L-Aspartate 4-semialdehyde. L-Aspartate 4-semialdehyde + Orthophosphate + NADP+ <=> 4-Phospho-L-aspartate + NADPH + H+ (R02291, EC 1.2.1.11). Catalysed by aspartate-semialdehyde dehydrogenase: MTTB_05840.
Phosphoenolpyruvate <=> Enolpyruvoyl-2-diphospho-5'-guanosine. Phosphoenolpyruvate + GTP <=> Enolpyruvoyl-2-diphospho-5'-guanosine + Diphosphate (R12646, EC 2.7.7.105). Catalysed by 2-phospho-L-lactate/phosphoenolpyruvate guanylyltransferase: MTTB_06640.
Enolpyruvoyl-2-diphospho-5'-guanosine + 7,8-Didemethyl-8-hydroxy-5-deazariboflavin <=> Dehydro coenzyme F420-0. Enolpyruvoyl-2-diphospho-5'-guanosine + 7,8-Didemethyl-8-hydroxy-5-deazariboflavin <=> GMP + Dehydro coenzyme F420-0 (R12648, EC 2.7.8.28). Catalysed by LPPG:FO 2-phospho-L-lactate transferase: MTTB_04060.
Pyruvate <=> Acetyl-CoA. Pyruvate + CoA + NAD+ <=> Acetyl-CoA + CO2 + NADH + H+ (R00209, EC 1.2.1.104). Catalysed by dihydrolipoyl dehydrogenase: MTTB_13940.
2-Oxoglutarate <=> Succinyl-CoA. 2-Oxoglutarate + CoA + NAD+ <=> Succinyl-CoA + CO2 + NADH + H+ (R08549, EC 1.2.1.105). Catalysed by dihydrolipoyl dehydrogenase: MTTB_13940.
L-Glutamate <=> L-Glutamyl-tRNA(Glu). tRNA(Glu) + L-Glutamate + ATP <=> L-Glutamyl-tRNA(Glu) + Diphosphate + AMP (R05578, EC 6.1.1.17). Catalysed by glutamyl-tRNA synthetase: MTTB_10910.
L-Glutamyl-tRNA(Glu) <=> (S)-4-Amino-5-oxopentanoate. L-Glutamyl-tRNA(Glu) + NADPH + H+ <=> (S)-4-Amino-5-oxopentanoate + tRNA(Glu) + NADP+ (R04109, EC 1.2.1.70). Catalysed by glutamyl-tRNA reductase: MTTB_04120.
(S)-4-Amino-5-oxopentanoate <=> 5-Aminolevulinate. 5-Aminolevulinate <=> (S)-4-Amino-5-oxopentanoate (R02272, EC 5.4.3.8). Catalysed by glutamate-1-semialdehyde 2,1-aminomutase: MTTB_08700.
5-Aminolevulinate <=> Porphobilinogen. 2 5-Aminolevulinate <=> Porphobilinogen + 2 H2O (R00036, EC 4.2.1.24). Catalysed by porphobilinogen synthase: MTTB_07970.
Porphobilinogen <=> Hydroxymethylbilane. 4 Porphobilinogen + H2O <=> Hydroxymethylbilane + 4 Ammonia (R00084, EC 2.5.1.61). Catalysed by hydroxymethylbilane synthase: MTTB_05070.
Hydroxymethylbilane <=> Uroporphyrinogen III. Hydroxymethylbilane <=> Uroporphyrinogen III + H2O (R03165, EC 4.2.1.75). Catalysed by uroporphyrinogen-III synthase: MTTB_08270.
Uroporphyrinogen III <=> Precorrin 2. 2 S-Adenosyl-L-methionine + Uroporphyrinogen III <=> 2 S-Adenosyl-L-homocysteine + Precorrin 2 (R03194, EC 2.1.1.107). Catalysed by uroporphyrin-III C-methyltransferase: MTTB_08260.
3-Phospho-D-glycerate <=> 3-Phosphonooxypyruvate. 3-Phospho-D-glycerate + NAD+ <=> 3-Phosphonooxypyruvate + NADH + H+ (R01513, EC 1.1.1.95). Catalysed by D-3-phosphoglycerate dehydrogenase / 2-oxoglutarate reductase: MTTB_04480.
D-Ribose 5-phosphate <=> 5-Phospho-alpha-D-ribose 1-diphosphate. ATP + D-Ribose 5-phosphate <=> AMP + 5-Phospho-alpha-D-ribose 1-diphosphate (R01049, EC 2.7.6.1). Catalysed by ribose-phosphate pyrophosphokinase: MTTB_06050.
L-Serine <=> 5,10-Methylenetetrahydromethanopterin. L-Serine + 5,6,7,8-Tetrahydromethanopterin <=> 5,10-Methylenetetrahydromethanopterin + Glycine + H2O (R09099, EC 2.1.2.1). Catalysed by glycine hydroxymethyltransferase: MTTB_15520.
2-Phospho-D-glycerate <=> 3-Phospho-D-glycerate (R01518, EC 5.4.2.12). Catalysed by 2,3-bisphosphoglycerate-independent phosphoglycerate mutase: MTTB_07470, MTTB_12580.
4-Hydroxybenzoate <=> Phenol. 4-Hydroxybenzoate <=> Phenol + CO2 (R01238, EC 4.1.1.61). Catalysed by flavin prenyltransferase: MTTB_07200.
Formate <=> CO2. Formate + Coenzyme F420 <=> CO2 + Reduced coenzyme F420 (R10797, EC 1.17.98.3). Catalysed by formate dehydrogenase (coenzyme F420) beta subunit: MTTB_12340.
Formylmethanofuran <=> Formate. Formylmethanofuran + H2O <=> Formate + Methanofuran (R08060, EC 1.2.7.12). Catalysed by formylmethanofuran dehydrogenase subunit A: MTTB_15400; formylmethanofuran dehydrogenase subunit B: MTTB_15420; formylmethanofuran dehydrogenase subunit C: MTTB_15410; formylmethanofuran dehydrogenase subunit D: MTTB_15390; 4Fe-4S ferredoxin: MTTB_15360; 4Fe-4S ferredoxin: MTTB_15370; 4Fe-4S ferredoxin: MTTB_15380.
Links Coenzyme M + 5-Methyl-H4SPT and 2-(Methylthio)ethanesulfonate + Tetrahydrosarcinapterin. 5-Methyl-H4SPT + Coenzyme M + 2 Sodium cation(side 1) <=> Tetrahydrosarcinapterin + 2-(Methylthio)ethanesulfonate + 2 Sodium cation(side 2) (R12291, EC 7.2.1.4). Catalysed by tetrahydromethanopterin S-methyltransferase subunit A: MTTB_02630; tetrahydromethanopterin S-methyltransferase subunit B: MTTB_02620; tetrahydromethanopterin S-methyltransferase subunit C: MTTB_02610; tetrahydromethanopterin S-methyltransferase subunit D: MTTB_02600; tetrahydromethanopterin S-methyltransferase subunit E: MTTB_02590; tetrahydromethanopterin S-methyltransferase subunit F: MTTB_02640; tetrahydromethanopterin S-methyltransferase subunit G: MTTB_02650; tetrahydromethanopterin S-methyltransferase subunit H: MTTB_02660.
Formaldehyde <=> 5,10-Methylenetetrahydromethanopterin. 5,6,7,8-Tetrahydromethanopterin + Formaldehyde <=> 5,10-Methylenetetrahydromethanopterin + H2O (R08058, EC 4.2.1.147). Catalysed by bifunctional enzyme Fae/Hps: MTTB_00460.
Methylamine <=> N-Methyl-L-glutamate. Methylamine + L-Glutamate <=> Ammonia + N-Methyl-L-glutamate (R01586, EC 2.1.1.21). Catalysed by methylamine---glutamate N-methyltransferase subunit A: MTTB_08510; methylamine---glutamate N-methyltransferase subunit B: MTTB_08520; methylamine---glutamate N-methyltransferase subunit C: MTTB_08540.
Coenzyme F420 <=> Reduced coenzyme F420. Coenzyme F420 + Hydrogen <=> Reduced coenzyme F420 (R03025, EC 1.12.98.1). Catalysed by coenzyme F420 hydrogenase subunit alpha: MTTB_01410; coenzyme F420 hydrogenase subunit beta: MTTB_01440, MTTB_08530, MTTB_13330; coenzyme F420 hydrogenase subunit delta: MTTB_01420; coenzyme F420 hydrogenase subunit gamma: MTTB_01430.
L-Aspartate 4-semialdehyde <=> (2S,4S)-4-Hydroxy-2,3,4,5-tetrahydrodipicolinate. L-Aspartate 4-semialdehyde + Pyruvate <=> (2S,4S)-4-Hydroxy-2,3,4,5-tetrahydrodipicolinate + H2O (R10147, EC 4.3.3.7). Catalysed by 4-hydroxy-tetrahydrodipicolinate synthase: MTTB_05820.
Ammonia <=> L-Glutamine. ATP + L-Glutamate + Ammonia <=> ADP + Orthophosphate + L-Glutamine (R00253, EC 6.3.1.2). Catalysed by glutamine synthetase: MTTB_14960.
D-Glucose 1-phosphate <=> UDP-glucose. UTP + D-Glucose 1-phosphate <=> Diphosphate + UDP-glucose (R00289, EC 2.7.7.9). Catalysed by UTP--glucose-1-phosphate uridylyltransferase: MTTB_06780.
O-Phospho-L-serine <=> L-Serine. O-Phospho-L-serine + H2O <=> L-Serine + Orthophosphate (R00582, EC 3.1.3.3). Catalysed by phosphoserine phosphatase: MTTB_13770.
D-Fructose 1-phosphate <=> Glycerone phosphate. D-Fructose 1-phosphate <=> Glycerone phosphate + D-Glyceraldehyde (R02568, EC 4.1.2.13). Catalysed by fructose 1,6-bisphosphate aldolase/phosphatase: MTTB_14260; fructose-bisphosphate aldolase / 2-amino-3,7-dideoxy-D-threo-hept-6-ulosonate synthase: MTTB_10050.
D-Glucose 1-phosphate <=> alpha-D-Glucose 6-phosphate (R00959, EC 5.4.2.2). Catalysed by phosphomannomutase / phosphoglucomutase: MTTB_12460.
Benzoyl phosphate <=> Benzoate. Benzoyl phosphate + H2O <=> Benzoate + Orthophosphate (R01421, EC 3.6.1.7). Catalysed by acylphosphatase: MTTB_03370.
O-Phospho-L-homoserine <=> L-Threonine. O-Phospho-L-homoserine + H2O <=> L-Threonine + Orthophosphate (R01466, EC 4.2.3.1). Catalysed by threonine synthase: MTTB_08960.
L-Homoserine <=> L-Aspartate 4-semialdehyde. L-Homoserine + NAD+ <=> L-Aspartate 4-semialdehyde + NADH + H+ (R01773, EC 1.1.1.3). Catalysed by homoserine dehydrogenase: MTTB_07460.
L-Homoserine <=> L-Aspartate 4-semialdehyde. L-Homoserine + NADP+ <=> L-Aspartate 4-semialdehyde + NADPH + H+ (R01775, EC 1.1.1.3). Catalysed by homoserine dehydrogenase: MTTB_07460.
L-Homoserine <=> O-Succinyl-L-homoserine. Succinyl-CoA + L-Homoserine <=> CoA + O-Succinyl-L-homoserine (R01777, EC 2.3.1.46). Catalysed by homoserine O-acetyltransferase/O-succinyltransferase: MTTB_12160.
(S)-Lactaldehyde <=> (S)-Lactate. (S)-Lactaldehyde + NAD+ + H2O <=> (S)-Lactate + NADH + H+ (R01446, EC 1.2.1.22). Catalysed by lactaldehyde dehydrogenase: aldH1 (MTTB_04410).
LL-2,6-Diaminoheptanedioate <=> meso-2,6-Diaminoheptanedioate (R02735, EC 5.1.1.7). Catalysed by diaminopimelate epimerase: MTTB_01140.
meso-2,6-Diaminoheptanedioate <=> L-Lysine. meso-2,6-Diaminoheptanedioate <=> L-Lysine + CO2 (R00451, EC 4.1.1.20). Catalysed by diaminopimelate decarboxylase: MTTB_01130.
2-Carboxy-2,5-dihydro-5-oxofuran-2-acetate <=> 2-Oxo-2,3-dihydrofuran-5-acetate. 2-Carboxy-2,5-dihydro-5-oxofuran-2-acetate <=> 2-Oxo-2,3-dihydrofuran-5-acetate + CO2 (R03470, EC 4.1.1.44). Catalysed by 4-carboxymuconolactone decarboxylase: MTTB_08770.
2,3,4,5-Tetrahydrodipicolinate <=> (2S,4S)-4-Hydroxy-2,3,4,5-tetrahydrodipicolinate. 2,3,4,5-Tetrahydrodipicolinate + NAD+ + H2O <=> (2S,4S)-4-Hydroxy-2,3,4,5-tetrahydrodipicolinate + NADH + H+ (R04198, EC 1.17.1.8). Catalysed by 4-hydroxy-tetrahydrodipicolinate reductase: MTTB_05830.
2,3,4,5-Tetrahydrodipicolinate <=> (2S,4S)-4-Hydroxy-2,3,4,5-tetrahydrodipicolinate. 2,3,4,5-Tetrahydrodipicolinate + NADP+ + H2O <=> (2S,4S)-4-Hydroxy-2,3,4,5-tetrahydrodipicolinate + NADPH + H+ (R04199, EC 1.17.1.8). Catalysed by 4-hydroxy-tetrahydrodipicolinate reductase: MTTB_05830.
N-Succinyl-LL-2,6-diaminoheptanedioate <=> N-Succinyl-2-L-amino-6-oxoheptanedioate. N-Succinyl-LL-2,6-diaminoheptanedioate + 2-Oxoglutarate <=> N-Succinyl-2-L-amino-6-oxoheptanedioate + L-Glutamate (R04475, EC 2.6.1.17). Catalysed by acetylornithine/N-succinyldiaminopimelate aminotransferase: MTTB_01110.
2,4-Diamino-6-nitrotoluene <=> 2,4-Diamino-6-hydroxylaminotoluene (R08034, EC 1.2.7.1). Catalysed by pyruvate ferredoxin oxidoreductase alpha subunit: porA; pyruvate ferredoxin oxidoreductase beta subunit: MTTB_14580; pyruvate ferredoxin oxidoreductase delta subunit: MTTB_14560; pyruvate ferredoxin oxidoreductase gamma subunit: MTTB_14550; anaerobic carbon-monoxide dehydrogenase iron sulfur subunit: MTTB_14590, MTTB_14600.

[Other genes on the map]
MTTB_04090: methyl coenzyme M reductase system, component A2 [K00400]
MTTB_07160: ABC transporter ATP-binding protein [K00400]
mcrC (MTTB_02560): methyl-coenzyme M reductase subunit C [K03421]
mcrD (MTTB_02550): methyl-coenzyme M reductase subunit D [K03422]

[Modules complete in this genome]
Coenzyme M biosynthesis (M00358)
F420 biosynthesis, archaea (M00378)
Incomplete reductive citrate cycle, acetyl-CoA => oxoglutarate (M00620)
2-Oxocarboxylic acid chain extension, 2-oxoglutarate => 2-oxoadipate => 2-oxopimelate => 2-oxosuberate (M00608)
Methanogenesis, CO2 => methane (M00567)
Pentose phosphate pathway, archaea, fructose-6P => ribose-5P (M00580)
CAM (Crassulacean acid metabolism), dark (M00168)

[Related pathways]
Glycolysis / Gluconeogenesis; Citrate cycle (TCA cycle); Pentose phosphate pathway; Fructose and mannose metabolism; Purine metabolism; Glycine, serine and threonine metabolism; Lysine biosynthesis; Lysine degradation; Tyrosine metabolism; Phenylalanine metabolism; Benzoate degradation; Inositol phosphate metabolism; Pyruvate metabolism; Aminobenzoate degradation; Glyoxylate and dicarboxylate metabolism; Nitrotoluene degradation; Methane metabolism; Carbon fixation by Calvin cycle; Other carbon fixation pathways; Vitamin B6 metabolism; Nicotinate and nicotinamide metabolism; Nitrogen metabolism; Sulfur metabolism
